Aminosugar metabolism in Pseudomonas aeruginosa 213BR
Subsystem of AGORA2 Pseudomonas aeruginosa 213BR, a genome-scale metabolic model of Pseudomonas aeruginosa 213BR, version 2.01. It holds 14 reactions and 18 genes.
Reactions are grouped by the subsystem they have in other AGORA2 strains.

1. N-Acyl-D-glucosamine 6-phosphate 2-epimerase
   N-Acyl-D-mannosamine 6-phosphate ⇌ N-Acyl-D-glucosamine 6-phosphate  (cytoplasm)
   Genes: IAK_RS0106405

2. Hexosaminidase, EC 3.2.1.52
   N,N-diacetylchitobiose + H2O ⇌ 2 N-acetyl-D-glucosamine  (cytoplasm)
   Genes: WP_003118092.1

3. N-acetylmannosamine 6-phosphate epimerase, EC 5.1.3.9
   N-acetyl-D-mannosamine 6-phosphate(2-) ⇌ N-acetyl-D-glucosamine 6-phosphate(2-)  (cytoplasm)
   Genes: IAK_RS0106405

4. N-Acetylglucosamine-6-Phosphate Deacetylase, EC 3.5.1.25
   N-acetyl-D-glucosamine 6-phosphate(2-) + H2O → Acetate + D-Glucosamine 6-phosphate  (cytoplasm)
   Genes: WP_003113826.1 or IAK_RS0121405

5. Glucosamine-6-Phosphate Deaminase, EC 3.5.99.6
   D-Glucosamine 6-phosphate + H2O → D-Fructose 6-phosphate + Ammonium  (cytoplasm)
   Genes: IAK_RS0121410

6. Glutamine-Fructose-6-Phosphate Transaminase, EC 2.6.1.16
   D-Fructose 6-phosphate + L-glutamine → D-Glucosamine 6-phosphate + L-glutamate  (cytoplasm)
   Genes: 1051004.3.6253.peg

7. CDPglucose 4,6-hydro-lyase, EC 4.2.1.45
   CDPglucose → CDP-4-dehydro-6-deoxy-D-glucose + H2O  (cytoplasm)
   Genes: IAK_RS0128930 or WP_003095958.1

8. UDPglucosamine 4-epimerase
   UDP-glucosamine ⇌ UDP-galactosamine  (cytoplasm)
   Genes: IAK_RS0122970 or WP_042179637.1 or IAK_RS0107410 or IAK_RS31930

9. UDP-N-Acetylglucosamine Diphosphorylase, EC 2.7.7.23
   N-Acetyl-D-glucosamine 1-phosphate + H+ + UTP → Diphosphate + UDP-N-acetyl-alpha-D-glucosamine(2-)  (cytoplasm)
   Genes: 1051004.3.6256_5_4.peg

10. UDP-N-acetylglucosamine 2-epimerase, EC 5.1.3.14
   UDP-N-acetyl-alpha-D-glucosamine(2-) ⇌ UDP-N-acetyl-D-mannosamine  (cytoplasm)
   Genes: WP_003113418.1

11. UDP-N-acetyl-D-glucosamine 2-epimerase (Hydrolysis), EC 3.2.1.183, 5.1.3.14, 5.1.3.7
   H2O + UDP-N-acetyl-alpha-D-glucosamine(2-) ⇌ N-acetyl-D-mannosamine + H+ + UDP  (cytoplasm)
   Genes: WP_003113418.1

12. UDP-N-Acetylglucosamine 4-Epimerase, EC 5.1.3.7
   UDP-N-acetyl-alpha-D-glucosamine(2-) ⇌ UDP-N-acetyl-D-galactosamine(2-)  (cytoplasm)
   Genes: IAK_RS0122970 or WP_042179637.1 or IAK_RS31930 or IAK_RS0107410

13. UDP-N-acetylglucosamine acyltransferase, EC 2.3.1.129
   (R)-3-Hydroxytetradecanoyl-[acyl-carrier protein] + UDP-N-acetyl-alpha-D-glucosamine(2-) ⇌ acyl carrier protein + UDP-3-O-(3-hydroxytetradecanoyl)-N-acetylglucosamine  (cytoplasm)
   Genes: IAK_RS0120820 or WP_003092373.1

14. UDP-N-acetylglucosamine 1-carboxyvinyltransferase (EC 2.5.1.7)
   Phosphoenolpyruvate + UDP-N-acetyl-alpha-D-glucosamine(2-) ⇌ phosphate + UDP-N-acetyl-3-O-(1-carboxyvinyl)-D-glucosamine  (cytoplasm)
   Genes: IAK_RS0124950 or WP_003094332.1